Ubiquinone and other terpenoid-quinone biosynthesis in Ruminococcus sp. YE71
Subsystem of 244362.0 (lanl/friendlyNets), a genome-scale metabolic model of Ruminococcus sp. YE71. It holds 11 reactions and 5 genes.
The model file names no subsystems; reactions are grouped by the subsystem or pathway that their identifiers have in BiGG, VMH, KEGG or MetaCyc, so a group may be only a fragment of its pathway.

- 2-Oxoglutarate + L-Tyrosine <-> L-Glutamate + p-hydroxyphenylpyruvate in the cytosol. L-Tyrosine:2-oxoglutarate aminotransferase (EC 2.6.1.1, 2.6.1.5, 2.6.1.57), encoded by SFW44989.1 or SFW48146.1 or SFW41814.1 or SFW54695.1.
- Chorismate -> 4-Hydroxybenzoate + Pyruvate in the cytosol. chorismate pyruvate-lyase (4-hydroxybenzoate-forming) (EC 4.1.3.40), no gene assigned.
- 4-Hydroxybenzoate + Farnesylfarnesylgeraniol -> 3-Octaprenyl-4-hydroxybenzoate + PPi + H+ in the cytosol. all-trans-octaprenyl-diphosphate:4-hydroxybenzoate 3-octaprenyltransferase (EC 2.5.1.-, 2.5.1.39), no gene assigned.
- Chorismate -> Isochorismate in the cytosol. Chorismate hydroxymutase (EC 5.4.4.2, 5.4.99.6), no gene assigned.
- 2-Oxoglutarate + H+ + Isochorismate -> 2-Succinyl-5-enolpyruvyl-6-hydroxy-3-cyclohexene-1-carboxylate + CO2 in the cytosol. 2-succinyl-5-enolpyruvyl-6-hydroxy-3-cyclohexene-1-carboxylate synthase (EC 2.2.1.9), encoded by SFW15134.1.
- 2-Succinyl-5-enolpyruvyl-6-hydroxy-3-cyclohexene-1-carboxylate -> SHCHC + Pyruvate in the cytosol. 2-succinyl-6-hydroxy-2,4-cyclohexadiene-1-carboxylate synthase (EC 4.2.99.20), no gene assigned.
- SHCHC -> H2O + Succinylbenzoate in the cytosol. (1R,6R)-6-hydroxy-2-succinylcyclohexa-2,4-diene-1-carboxylate hydrolyase (2-succinylbenzoate-forming) (EC 4.2.1.113), no gene assigned.
- Succinylbenzoate + ATP + CoA -> PPi + AMP + H+ + Succinylbenzoyl-CoA in the cytosol. O-Succinylbenzoate:CoA ligase (AMP-forming) (EC 6.2.1.26), no gene assigned.
- 2-Octaprenyl-6-methoxyphenol + NADPH + O2 -> H2O + NADP + H+ + 2-Octaprenyl-6-methoxy-1,4-benzoquinone in the cytosol. rxn03396 (EC 1.14.13.-), no gene assigned.
- 2-Octaprenyl-6-methoxy-1,4-benzoquinone + S-Adenosyl-L-methionine -> 2-Octaprenyl-3-methyl-6-methoxy-1,4-benzoquinone + S-Adenosyl-homocysteine + H+ in the cytosol. rxn03397_c0 (EC 2.1.1.201), no gene assigned.
- NADPH + O2 + H+ + 2-Octaprenyl-3-methyl-6-methoxy-1,4-benzoquinone -> 2-Octaprenyl-3-methyl-5-hydroxy-6-methoxy-1,4-benzoquinone + H2O + NADP in the cytosol. 2-Octaprenyl-3-methyl-6-methoxy-1,4-benzoquinone ,NADPH2:oxygen oxidoreductase (EC 1.14.13.-), no gene assigned.

Genes: SFW44989.1, SFW48146.1, SFW41814.1, SFW54695.1, SFW15134.1